One subsystem of AGORA2 Lactobacillus crispatus 214 1, a genome-scale metabolic model of Lactobacillus crispatus 214 1, version 2.01: 4 reactions.
Reactions are grouped by the subsystem they have in other AGORA2 strains.

reaction | equation | compartment | EC | gene rule | PMID
Isoleucine Transaminase | 2-Oxoglutarate + L-isoleucine <=> 3-methyl-2-oxopentanoate + L-glutamate | cytoplasm | 2.6.1.42 | - | -
2-oxoisovalerate dehydrogenase (acylating; 3-methyl-2-oxopentanoate) | 3-methyl-2-oxopentanoate + Coenzyme A + Nicotinamide adenine dinucleotide => 2-methylbutanoyl-CoA(4-) + Carbon dioxide + Nicotinamide adenine dinucleotide - reduced | cytoplasm | 1.2.1.25 | - | -
L-leucine:NAD+ oxidoreductase(deaminating) | Water + L-leucine + Nicotinamide adenine dinucleotide <=> 4-methyl-2-oxopentanoate + proton + Nicotinamide adenine dinucleotide - reduced + Ammonium | cytoplasm | 1.4.1.9 | - | -
2-oxoisovalerate dehydrogenase (acylating; 4-methyl-2-oxopentaoate) | 4-methyl-2-oxopentanoate + Coenzyme A + Nicotinamide adenine dinucleotide <=> Carbon dioxide + Isovaleryl-CoA + Nicotinamide adenine dinucleotide - reduced | cytoplasm | 1.2.1.25 | - | -

Subsystem: Valine, leucine, and isoleucine metabolism